Pseudomonas putida KT2440 merged with RP_model_1_4 (brsynth/rptools): seed:Arginine and Ornithine Degradation/Ornithine to Proline
Organism: Pseudomonas putida KT2440
12 reactions and 16 genes.

- H2O + L-arginine → NH4(+) + L-citrulline in the cytoplasm. R59690FF8 (EC 3.5.3.6), encoded by ARCA_PSEPK.
- carbamoyl phosphate + L-ornithine ⇌ H(+) + L-citrulline + phosphate in the cytoplasm. R70ADAFAA (EC 2.1.3.3), encoded by OTCC_PSEPK or OTC_PSEPK.
- 1-pyrroline-5-carboxylate + 2 H2O + NAD(+) → H(+) + NADH + L-glutamate in the cytoplasm. R65B6F499 (EC 1.2.1.88, 1.5.1.12), encoded by Q88D80_PSEPK.
- H(+) + L-arginine → CO2 + agmatine in the cytoplasm. R99B31807 (EC 4.1.1.19), encoded by SPEA_PSEPK.
- H2O + agmatine → urea + putrescine in the cytoplasm. R4938DB0B (EC 3.5.3.11), encoded by Q88KU3_PSEPK.
- H(+) + L-ornithine → putrescine + CO2 in the cytoplasm. RA760988D (EC 4.1.1.17), encoded by Q88PI6_PSEPK.
- L-ornithine → L-proline + NH4(+) in the cytoplasm. RDA15934D (EC 4.3.1.12), encoded by Q88EM3_PSEPK or Q88H32_PSEPK or Q88I12_PSEPK.
- L-arginine + succinyl-CoA → H(+) + CoA + N(2)-(3-carboxylatopropionyl)-L-arginine(1-) in the cytoplasm. RDD32633E (EC 2.3.1.109), encoded by Q88EI2_PSEPK and Q88EI3_PSEPK.
- 2 H(+) + N(2)-(3-carboxylatopropionyl)-L-arginine(1-) + 2 H2O → N(2)-succinyl-L-ornithinate(1-) + CO2 + 2 NH4(+) in the cytoplasm. R1D836B93 (EC 3.5.3.23), encoded by ASTB_PSEPK.
- N(2)-succinyl-L-ornithinate(1-) + 2-oxoglutarate → N-succinyl-L-glutamic 5-semialdehyde(2-) + L-glutamate in the cytoplasm. RB84E9B93 (EC 2.6.1.81), encoded by ARGD_PSEPK.
- N-succinyl-L-glutamic 5-semialdehyde(2-) + H2O + NAD(+) → 2 H(+) + NADH + N-(3-carboxylatopropanoyl)-L-glutamate(3-) in the cytoplasm. REA71AEC6 (EC 1.2.1.71), encoded by ASTD_PSEPK.
- N-(3-carboxylatopropanoyl)-L-glutamate(3-) + H2O → succinate + L-glutamate in the cytoplasm. R6DF305B9 (EC 3.5.1.96), encoded by ASTE_PSEPK.